Purine metabolism in an organism or community that the file does not name
Subsystem of 12633 (SBRG/Pseudomonas_putida_GEMs), a genome-scale metabolic model of an organism or community that the file does not name. It holds 4 reactions and 4 genes.
The model file names no subsystems; reactions are grouped by the subsystem or pathway that their identifiers have in BiGG, VMH, KEGG or MetaCyc, so a group may be only a fragment of its pathway.

- Guanosine + H2O -> Guanine + D-Ribose in the cytosol. gnnuc (EC 3.2.2.1, 3.2.2.8), encoded by Nuh [PP_2460].
- DGDP + H+ + Phosphoenolpyruvate -> DGTP + Pyruvate in the cytosol. DGTP:pyruvate 2-O-phosphotransferase, cytosol (EC 2.7.1.40), encoded by PP_1362.
- 5-amino-1-(5-phospho-D-ribosyl)imidazole-4-carboxylate + L-Aspartate + ATP -> (S)-2-[5-Amino-1-(5-phospho-D-ribosyl)imidazole-4-carboxamido]succinate + ADP + H+ + Phosphate in the cytosol. Phosphoribosylaminoimidazolesuccinocarboxamide synthase, (EC 6.3.2.6), encoded by PP_1240.
- H2O + H+ + Ureidoglycine -> Ammonium + (-)-Ureidoglycolate in the mitochondrion. Ureidoglycine aminohydrolase (EC 3.5.3.9), encoded by 12633_03048.

Genes: Nuh, PP_1362, PP_1240, 12633_03048